One subsystem of modelKMX_hLF (edkerk/pcSecYeastSpecies), a genome-scale metabolic model of an organism or community that the file does not name: 21476 reactions and 269 genes (part 54 of 103).
The model file names no subsystems; reactions are grouped by the subsystem or pathway that their identifiers have in BiGG, VMH, KEGG or MetaCyc, so a group may be only a fragment of its pathway.

reaction | equation | compartment | EC | gene rule | PMID
KLMA 30302 M9 ERAD sec Dsk2p Rad23p Png1p Uba1p complex | KLMA 30302 M9 misf G6 [cytoplasm] => 6 N-acetyl-alpha-D-glucosamine 1-phosphate [cytoplasm] + 21 D-mannose [endoplasmic reticulum] + KLMA 30302 misfolding [cytoplasm] | several | - | - | -
KLMA 30302 M8 GNG G4 mature GLER COPI formation Arf1p Gea1p Gea2p Rer1p Erd2p Cop1p Sec26p Sec27p Sec21p Ret2p Sec28p Ret3p | 2 H2O [cytoplasm] + 2 GTP [cytoplasm] + KLMA 30302 M8 GNG G4 mature[Golgi] [Golgi] => 2 H+ [cytoplasm] + 2 phosphate [cytoplasm] + 2 GDP [cytoplasm] + KLMA 30302 M8 GNG G4 mature COPI G1 [cytoplasm] | several | - | - | -
KLMA 30302 M8 GNG G4 mature GLER COPI uncoating and fission Rer1p Ret2p Cop1p Sec27p Sec21p Bet1p | KLMA 30302 M8 GNG G4 mature COPI G1 [cytoplasm] => KLMA_30302_mature [endoplasmic reticulum] | several | - | - | -
KLMA_30302_M8_GNG_G4_mature_GLER3_final demand | KLMA_30302_mature [endoplasmic reticulum] => KLMA_30302_folding [endoplasmic reticulum membrane] | several | - | - | -
r_0913_complex_formation | KLMA_30302_folding [endoplasmic reticulum membrane] => r 0913 complex [cytoplasm] | several | - | - | -
r_1178_fwd_complex_formation | KLMA_30302_folding [endoplasmic reticulum membrane] => r 1178 fwd complex [cytoplasm] | several | - | - | -
r_1178_rvs_complex_formation | KLMA_30302_folding [endoplasmic reticulum membrane] => r 1178 rvs complex [cytoplasm] | several | - | - | -
KLMA_30305 Signal peptidase | H2O [cytoplasm] + KLMA 30305 translocate 3 [cytoplasm] => KLMA_30305 [endoplasmic reticulum] + KLMA_30305_sp [endoplasmic reticulum] | several | - | - | -
KLMA_30305_ERNG_NG_OSTC_complex ER N-glycosylation | 2 Glucose(3)Mannose(9)GlucoseNAc(2)-PP-dolichol [endoplasmic reticulum] + KLMA_30305 [endoplasmic reticulum] => 2 dolichyl phosphate[endoplasmic reticulum] + KLMA_30305_G3M9 [endoplasmic reticulum] | several | - | - | -
KLMA_30305_export sp to cytosol | KLMA_30305_sp [endoplasmic reticulum] => KLMA 30305 sp [cytoplasm] | several | - | - | -
KLMA_30305_M9_Survaliancecplx formation of misfoled protein_Yos9p_Hrd1p_Hrd3p | 8 Ubiquitin for Transfer [cytoplasm] + KLMA_30305_M9_misf_G5 [endoplasmic reticulum] => 8 Ubiquitin [cytoplasm] + KLMA 30305 M9 misf G6 [cytoplasm] | several | - | - | -
KLMA 30305 M9 ERAD sec Dsk2p Rad23p Png1p Uba1p complex | KLMA 30305 M9 misf G6 [cytoplasm] => 4 N-acetyl-alpha-D-glucosamine 1-phosphate [cytoplasm] + 14 D-mannose [endoplasmic reticulum] + KLMA 30305 misfolding [cytoplasm] | several | - | - | -
KLMA 30305 M8 GNG G4 mature LDSV Arf1p Sec3p Sec5p Sec6p Sec8p Sec10p Sec15p Exo70p Exo84p Sec4p Chc1p Clc1p | H2O [cytoplasm] + GTP [cytoplasm] + KLMA 30305 M8 GNG G4 mature[Golgi] [Golgi] => H+ [cytoplasm] + phosphate [cytoplasm] + GDP [cytoplasm] + KLMA_30305_folding [cell envelope] | several | - | - | -
r_1314_1_fwd_complex_formation | KLMA_30305_folding [cell envelope] => r 1314 1 fwd complex [cytoplasm] | several | - | - | -
r_1314_1_rvs_complex_formation | KLMA_30305_folding [cell envelope] => r 1314 1 rvs complex [cytoplasm] | several | - | - | -
KLMA_30310_Post_translation_PSTA_sec_BIP_NEFS_complex | 12 ATP [cytoplasm] + 12 H2O [cytoplasm] + KLMA 30310 translocate 3 [cytoplasm] => 12 H+ [cytoplasm] + 12 ADP [cytoplasm] + 12 phosphate [cytoplasm] + KLMA_30310 [endoplasmic reticulum] | several | - | - | -
KLMA_30310_Survaliancecplx formation of misfoled protein_Yos9p_Hrd1p_Hrd3p | 8 Ubiquitin for Transfer [cytoplasm] + KLMA_30310_misf_G5 [endoplasmic reticulum] => 8 Ubiquitin [cytoplasm] + KLMA 30310 misf G6 [cytoplasm] | several | - | - | -
KLMA 30310 mature LDSV Arf1p Sec3p Sec5p Sec6p Sec8p Sec10p Sec15p Exo70p Exo84p Sec4p Chc1p Clc1p | H2O [cytoplasm] + GTP [cytoplasm] + KLMA 30310 mature[Golgi] [Golgi] => H+ [cytoplasm] + phosphate [cytoplasm] + GDP [cytoplasm] + KLMA_30310_folding [cell envelope] | several | - | - | -
r_1389_4_fwd_complex_formation | KLMA_30310_folding [cell envelope] => r 1389 4 fwd complex [cytoplasm] | several | - | - | -
r_1389_4_rvs_complex_formation | KLMA_30310_folding [cell envelope] => r 1389 4 rvs complex [cytoplasm] | several | - | - | -
r_1703_3_complex_formation | KLMA_30310_folding [cell envelope] => r 1703 3 complex [cytoplasm] | several | - | - | -
Importing KLMA_30312 into m | KLMA 30312 peptide [cytoplasm] => KLMA 30312 peptide [mitochondrion] | several | - | - | -
export KLMA_30312 subunit from m | KLMA 30312 subunit [mitochondrion] => KLMA 30312 subunit [cytoplasm] | several | - | - | -
Importing KLMA_30325 into p | KLMA 30325 peptide [cytoplasm] => KLMA 30325 peptide [peroxisome] | several | - | - | -
export KLMA_30325 subunit from p | KLMA 30325 subunit [peroxisome] => KLMA 30325 subunit [cytoplasm] | several | - | - | -
KLMA_30327_Post_translation_PSTA_sec_BIP_NEFS_complex | 18 ATP [cytoplasm] + 18 H2O [cytoplasm] + KLMA 30327 translocate 3 [cytoplasm] => 18 H+ [cytoplasm] + 18 ADP [cytoplasm] + 18 phosphate [cytoplasm] + KLMA_30327 [endoplasmic reticulum] | several | - | - | -
KLMA_30327_ERADM_sec_Sbh1p_Sss1p_Ssh1p_Cdc48p_Ubx2p_Ufd1p_Npl4p_complex | 8 Ubiquitin for Transfer [cytoplasm] + KLMA_30327_misf_G5 [endoplasmic reticulum] => 8 Ubiquitin [cytoplasm] + KLMA 30327 misf G6 [cytoplasm] | several | - | - | -
KLMA 30327 mature GLER COPI formation Arf1p Gea1p Gea2p Rer1p Erd2p Cop1p Sec26p Sec27p Sec21p Ret2p Sec28p Ret3p | 2 H2O [cytoplasm] + 2 GTP [cytoplasm] + KLMA 30327 mature[Golgi] [Golgi] => 2 H+ [cytoplasm] + 2 phosphate [cytoplasm] + 2 GDP [cytoplasm] + KLMA 30327 mature COPI G1 [cytoplasm] | several | - | - | -
KLMA 30327 mature GLER COPI uncoating and fission Rer1p Ret2p Cop1p Sec27p Sec21p Bet1p | KLMA 30327 mature COPI G1 [cytoplasm] => KLMA_30327_mature [endoplasmic reticulum] | several | - | - | -
KLMA_30348_Post_translation_PSTA_sec_BIP_NEFS_complex | 8 ATP [cytoplasm] + 8 H2O [cytoplasm] + KLMA 30348 translocate 3 [cytoplasm] => 8 H+ [cytoplasm] + 8 ADP [cytoplasm] + 8 phosphate [cytoplasm] + KLMA_30348 [endoplasmic reticulum] | several | - | - | -
KLMA_30348_ERADM_sec_Sbh1p_Sss1p_Ssh1p_Cdc48p_Ubx2p_Ufd1p_Npl4p_complex | 8 Ubiquitin for Transfer [cytoplasm] + KLMA_30348_misf_G5 [endoplasmic reticulum] => 8 Ubiquitin [cytoplasm] + KLMA 30348 misf G6 [cytoplasm] | several | - | - | -
KLMA 30348 mature GLER COPI formation Arf1p Gea1p Gea2p Rer1p Erd2p Cop1p Sec26p Sec27p Sec21p Ret2p Sec28p Ret3p | 2 H2O [cytoplasm] + 2 GTP [cytoplasm] + KLMA 30348 mature[Golgi] [Golgi] => 2 H+ [cytoplasm] + 2 phosphate [cytoplasm] + 2 GDP [cytoplasm] + KLMA 30348 mature COPI G1 [cytoplasm] | several | - | - | -
KLMA 30348 mature GLER COPI uncoating and fission Rer1p Ret2p Cop1p Sec27p Sec21p Bet1p | KLMA 30348 mature COPI G1 [cytoplasm] => KLMA_30348_mature [endoplasmic reticulum] | several | - | - | -
KLMA_30348_mature_GLER3_final demand | KLMA_30348_mature [endoplasmic reticulum] => KLMA_30348_folding [endoplasmic reticulum membrane] | several | - | - | -
r_1625_1_fwd_complex_formation | KLMA_30348_folding [endoplasmic reticulum membrane] => r 1625 1 fwd complex [cytoplasm] | several | - | - | -
r_1625_1_rvs_complex_formation | KLMA_30348_folding [endoplasmic reticulum membrane] => r 1625 1 rvs complex [cytoplasm] | several | - | - | -
KLMA_30349 Signal peptidase | H2O [cytoplasm] + KLMA 30349 translocate 3 [cytoplasm] => KLMA_30349 [endoplasmic reticulum] + KLMA_30349_sp [endoplasmic reticulum] | several | - | - | -
KLMA_30349_OG_EROG_Pmt2p_Pmt5p_Pmt1p_Pmt6p_Pmt4p_Pmt3p_complex ER O-glycosylation | 2 dolichyl D-mannosyl phosphate [endoplasmic reticulum] + KLMA_30349 [endoplasmic reticulum] => 2 dolichyl phosphate[endoplasmic reticulum] + KLMA_30349_OG_M1 [endoplasmic reticulum] | several | - | - | -
KLMA_30349_OG_M1_ERNG_NG_OSTC_complex ER N-glycosylation | Glucose(3)Mannose(9)GlucoseNAc(2)-PP-dolichol [endoplasmic reticulum] + KLMA_30349_OG_M1 [endoplasmic reticulum] => dolichyl phosphate[endoplasmic reticulum] + KLMA_30349_OG_M1_G3M9 [endoplasmic reticulum] | several | - | - | -
KLMA_30349_export sp to cytosol | KLMA_30349_sp [endoplasmic reticulum] => KLMA 30349 sp [cytoplasm] | several | - | - | -
KLMA_30349_OG_M1_M9_Survaliancecplx formation of misfoled protein_Yos9p_Hrd1p_Hrd3p | 8 Ubiquitin for Transfer [cytoplasm] + KLMA_30349_OG_M1_M9_misf_G5 [endoplasmic reticulum] => 8 Ubiquitin [cytoplasm] + KLMA 30349 OG M1 M9 misf G6 [cytoplasm] | several | - | - | -
KLMA 30349 OG M1 M9 ERAD sec Dsk2p Rad23p Png1p Uba1p complex | KLMA 30349 OG M1 M9 misf G6 [cytoplasm] => 2 N-acetyl-alpha-D-glucosamine 1-phosphate [cytoplasm] + 9 D-mannose [endoplasmic reticulum] + KLMA 30349 misfolding [cytoplasm] | several | - | - | -
KLMA_30352_Post_translation_PSTA_sec_BIP_NEFS_complex | 21 ATP [cytoplasm] + 21 H2O [cytoplasm] + KLMA 30352 translocate 3 [cytoplasm] => 21 H+ [cytoplasm] + 21 ADP [cytoplasm] + 21 phosphate [cytoplasm] + KLMA_30352 [endoplasmic reticulum] | several | - | - | -
KLMA_30352_Survaliancecplx formation of misfoled protein_Yos9p_Hrd1p_Hrd3p | 8 Ubiquitin for Transfer [cytoplasm] + KLMA_30352_misf_G5 [endoplasmic reticulum] => 8 Ubiquitin [cytoplasm] + KLMA 30352 misf G6 [cytoplasm] | several | - | - | -
KLMA 30352 mature LDSV Arf1p Sec3p Sec5p Sec6p Sec8p Sec10p Sec15p Exo70p Exo84p Sec4p Chc1p Clc1p | H2O [cytoplasm] + GTP [cytoplasm] + KLMA 30352 mature[Golgi] [Golgi] => H+ [cytoplasm] + phosphate [cytoplasm] + GDP [cytoplasm] + KLMA_30352_folding [cell envelope] | several | - | - | -
r_1318_23_complex_formation | KLMA_30352_folding [cell envelope] => r 1318 23 complex [cytoplasm] | several | - | - | -
r_1319_23_fwd_complex_formation | KLMA_30352_folding [cell envelope] => r 1319 23 fwd complex [cytoplasm] | several | - | - | -
r_1319_23_rvs_complex_formation | KLMA_30352_folding [cell envelope] => r 1319 23 rvs complex [cytoplasm] | several | - | - | -
r_1322_13_complex_formation | KLMA_30352_folding [cell envelope] => r 1322 13 complex [cytoplasm] | several | - | - | -
r_1327_23_complex_formation | KLMA_30352_folding [cell envelope] => r 1327 23 complex [cytoplasm] | several | - | - | -
r_1330_23_complex_formation | KLMA_30352_folding [cell envelope] => r 1330 23 complex [cytoplasm] | several | - | - | -
r_1332_18_complex_formation | KLMA_30352_folding [cell envelope] => r 1332 18 complex [cytoplasm] | several | - | - | -
r_1340_14_complex_formation | KLMA_30352_folding [cell envelope] => r 1340 14 complex [cytoplasm] | several | - | - | -
r_1342_23_complex_formation | KLMA_30352_folding [cell envelope] => r 1342 23 complex [cytoplasm] | several | - | - | -
r_1345_17_complex_formation | KLMA_30352_folding [cell envelope] => r 1345 17 complex [cytoplasm] | several | - | - | -
r_1354_24_complex_formation | KLMA_30352_folding [cell envelope] => r 1354 24 complex [cytoplasm] | several | - | - | -
r_1356_22_complex_formation | KLMA_30352_folding [cell envelope] => r 1356 22 complex [cytoplasm] | several | - | - | -
r_1357_25_complex_formation | KLMA_30352_folding [cell envelope] => r 1357 25 complex [cytoplasm] | several | - | - | -
r_1359_13_complex_formation | KLMA_30352_folding [cell envelope] => r 1359 13 complex [cytoplasm] | several | - | - | -
r_1361_24_complex_formation | KLMA_30352_folding [cell envelope] => r 1361 24 complex [cytoplasm] | several | - | - | -
r_1362_16_complex_formation | KLMA_30352_folding [cell envelope] => r 1362 16 complex [cytoplasm] | several | - | - | -
r_1363_25_complex_formation | KLMA_30352_folding [cell envelope] => r 1363 25 complex [cytoplasm] | several | - | - | -
r_1364_23_complex_formation | KLMA_30352_folding [cell envelope] => r 1364 23 complex [cytoplasm] | several | - | - | -
r_1365_27_complex_formation | KLMA_30352_folding [cell envelope] => r 1365 27 complex [cytoplasm] | several | - | - | -
r_1367_25_complex_formation | KLMA_30352_folding [cell envelope] => r 1367 25 complex [cytoplasm] | several | - | - | -
r_1368_23_complex_formation | KLMA_30352_folding [cell envelope] => r 1368 23 complex [cytoplasm] | several | - | - | -
r_1369_24_complex_formation | KLMA_30352_folding [cell envelope] => r 1369 24 complex [cytoplasm] | several | - | - | -
r_1370_14_complex_formation | KLMA_30352_folding [cell envelope] => r 1370 14 complex [cytoplasm] | several | - | - | -
r_1371_24_complex_formation | KLMA_30352_folding [cell envelope] => r 1371 24 complex [cytoplasm] | several | - | - | -
r_1373_24_complex_formation | KLMA_30352_folding [cell envelope] => r 1373 24 complex [cytoplasm] | several | - | - | -
r_1374_23_complex_formation | KLMA_30352_folding [cell envelope] => r 1374 23 complex [cytoplasm] | several | - | - | -
r_1375_24_complex_formation | KLMA_30352_folding [cell envelope] => r 1375 24 complex [cytoplasm] | several | - | - | -
r_1376_23_complex_formation | KLMA_30352_folding [cell envelope] => r 1376 23 complex [cytoplasm] | several | - | - | -
r_1377_25_complex_formation | KLMA_30352_folding [cell envelope] => r 1377 25 complex [cytoplasm] | several | - | - | -
r_1378_25_complex_formation | KLMA_30352_folding [cell envelope] => r 1378 25 complex [cytoplasm] | several | - | - | -
r_1379_24_complex_formation | KLMA_30352_folding [cell envelope] => r 1379 24 complex [cytoplasm] | several | - | - | -
r_1401_23_complex_formation | KLMA_30352_folding [cell envelope] => r 1401 23 complex [cytoplasm] | several | - | - | -
r_1402_23_complex_formation | KLMA_30352_folding [cell envelope] => r 1402 23 complex [cytoplasm] | several | - | - | -
r_1403_23_complex_formation | KLMA_30352_folding [cell envelope] => r 1403 23 complex [cytoplasm] | several | - | - | -
r_1559_23_complex_formation | KLMA_30352_folding [cell envelope] => r 1559 23 complex [cytoplasm] | several | - | - | -
r_1560_23_complex_formation | KLMA_30352_folding [cell envelope] => r 1560 23 complex [cytoplasm] | several | - | - | -
KLMA_30357 Signal peptidase | H2O [cytoplasm] + KLMA 30357 translocate 3 [cytoplasm] => KLMA_30357 [endoplasmic reticulum] + KLMA_30357_sp [endoplasmic reticulum] | several | - | - | -
KLMA_30357_ERNG_NG_OSTC_complex ER N-glycosylation | Glucose(3)Mannose(9)GlucoseNAc(2)-PP-dolichol [endoplasmic reticulum] + KLMA_30357 [endoplasmic reticulum] => dolichyl phosphate[endoplasmic reticulum] + KLMA_30357_G3M9 [endoplasmic reticulum] | several | - | - | -
KLMA_30357_export sp to cytosol | KLMA_30357_sp [endoplasmic reticulum] => KLMA 30357 sp [cytoplasm] | several | - | - | -
KLMA 30357 M9 ERADM sec Sbh1p Sss1p Ssh1p Cdc48p Ubx2p Ufd1p Npl4p complex | 8 Ubiquitin for Transfer [cytoplasm] + KLMA_30357_M9_misf_G5 [endoplasmic reticulum] => 8 Ubiquitin [cytoplasm] + KLMA 30357 M9 misf G6 [cytoplasm] | several | - | - | -
KLMA 30357 M9 ERAD sec Dsk2p Rad23p Png1p Uba1p complex | KLMA 30357 M9 misf G6 [cytoplasm] => 2 N-acetyl-alpha-D-glucosamine 1-phosphate [cytoplasm] + 7 D-mannose [endoplasmic reticulum] + KLMA 30357 misfolding [cytoplasm] | several | - | - | -
KLMA 30357 M8 GNG G4 mature GLER COPI formation Arf1p Gea1p Gea2p Rer1p Erd2p Cop1p Sec26p Sec27p Sec21p Ret2p Sec28p Ret3p | 2 H2O [cytoplasm] + 2 GTP [cytoplasm] + KLMA 30357 M8 GNG G4 mature[Golgi] [Golgi] => 2 H+ [cytoplasm] + 2 phosphate [cytoplasm] + 2 GDP [cytoplasm] + KLMA 30357 M8 GNG G4 mature COPI G1 [cytoplasm] | several | - | - | -
KLMA 30357 M8 GNG G4 mature GLER COPI uncoating and fission Rer1p Ret2p Cop1p Sec27p Sec21p Bet1p | KLMA 30357 M8 GNG G4 mature COPI G1 [cytoplasm] => KLMA_30357_mature [endoplasmic reticulum] | several | - | - | -
KLMA_30357_M8_GNG_G4_mature_GLER3_final demand | KLMA_30357_mature [endoplasmic reticulum] => KLMA_30357_folding [endoplasmic reticulum membrane] | several | - | - | -
r_0183_2_fwd_complex_formation | KLMA_30357_folding [endoplasmic reticulum membrane] => r 0183 2 fwd complex [cytoplasm] | several | - | - | -
r_0183_2_rvs_complex_formation | KLMA_30357_folding [endoplasmic reticulum membrane] => r 0183 2 rvs complex [cytoplasm] | several | - | - | -
r_0280_2_fwd_complex_formation | KLMA_30357_folding [endoplasmic reticulum membrane] => r 0280 2 fwd complex [cytoplasm] | several | - | - | -
r_0280_2_rvs_complex_formation | KLMA_30357_folding [endoplasmic reticulum membrane] => r 0280 2 rvs complex [cytoplasm] | several | - | - | -
r_0281_2_fwd_complex_formation | KLMA_30357_folding [endoplasmic reticulum membrane] => r 0281 2 fwd complex [cytoplasm] | several | - | - | -
r_0281_2_rvs_complex_formation | KLMA_30357_folding [endoplasmic reticulum membrane] => r 0281 2 rvs complex [cytoplasm] | several | - | - | -
r_0284_2_fwd_complex_formation | KLMA_30357_folding [endoplasmic reticulum membrane] => r 0284 2 fwd complex [cytoplasm] | several | - | - | -
r_0284_2_rvs_complex_formation | KLMA_30357_folding [endoplasmic reticulum membrane] => r 0284 2 rvs complex [cytoplasm] | several | - | - | -
r_0287_2_fwd_complex_formation | KLMA_30357_folding [endoplasmic reticulum membrane] => r 0287 2 fwd complex [cytoplasm] | several | - | - | -
r_0287_2_rvs_complex_formation | KLMA_30357_folding [endoplasmic reticulum membrane] => r 0287 2 rvs complex [cytoplasm] | several | - | - | -
r_0288_2_fwd_complex_formation | KLMA_30357_folding [endoplasmic reticulum membrane] => r 0288 2 fwd complex [cytoplasm] | several | - | - | -
r_0288_2_rvs_complex_formation | KLMA_30357_folding [endoplasmic reticulum membrane] => r 0288 2 rvs complex [cytoplasm] | several | - | - | -
r_0289_2_fwd_complex_formation | KLMA_30357_folding [endoplasmic reticulum membrane] => r 0289 2 fwd complex [cytoplasm] | several | - | - | -
r_0289_2_rvs_complex_formation | KLMA_30357_folding [endoplasmic reticulum membrane] => r 0289 2 rvs complex [cytoplasm] | several | - | - | -
r_0290_2_fwd_complex_formation | KLMA_30357_folding [endoplasmic reticulum membrane] => r 0290 2 fwd complex [cytoplasm] | several | - | - | -
r_0290_2_rvs_complex_formation | KLMA_30357_folding [endoplasmic reticulum membrane] => r 0290 2 rvs complex [cytoplasm] | several | - | - | -
r_0293_2_fwd_complex_formation | KLMA_30357_folding [endoplasmic reticulum membrane] => r 0293 2 fwd complex [cytoplasm] | several | - | - | -
r_0293_2_rvs_complex_formation | KLMA_30357_folding [endoplasmic reticulum membrane] => r 0293 2 rvs complex [cytoplasm] | several | - | - | -
r_0294_2_fwd_complex_formation | KLMA_30357_folding [endoplasmic reticulum membrane] => r 0294 2 fwd complex [cytoplasm] | several | - | - | -
r_0294_2_rvs_complex_formation | KLMA_30357_folding [endoplasmic reticulum membrane] => r 0294 2 rvs complex [cytoplasm] | several | - | - | -
r_0297_2_fwd_complex_formation | KLMA_30357_folding [endoplasmic reticulum membrane] => r 0297 2 fwd complex [cytoplasm] | several | - | - | -
r_0297_2_rvs_complex_formation | KLMA_30357_folding [endoplasmic reticulum membrane] => r 0297 2 rvs complex [cytoplasm] | several | - | - | -
r_0298_2_fwd_complex_formation | KLMA_30357_folding [endoplasmic reticulum membrane] => r 0298 2 fwd complex [cytoplasm] | several | - | - | -
r_0298_2_rvs_complex_formation | KLMA_30357_folding [endoplasmic reticulum membrane] => r 0298 2 rvs complex [cytoplasm] | several | - | - | -
r_0331_2_fwd_complex_formation | KLMA_30357_folding [endoplasmic reticulum membrane] => r 0331 2 fwd complex [cytoplasm] | several | - | - | -
r_0331_2_rvs_complex_formation | KLMA_30357_folding [endoplasmic reticulum membrane] => r 0331 2 rvs complex [cytoplasm] | several | - | - | -
r_0417_2_fwd_complex_formation | KLMA_30357_folding [endoplasmic reticulum membrane] => r 0417 2 fwd complex [cytoplasm] | several | - | - | -
r_0417_2_rvs_complex_formation | KLMA_30357_folding [endoplasmic reticulum membrane] => r 0417 2 rvs complex [cytoplasm] | several | - | - | -
r_0419_2_fwd_complex_formation | KLMA_30357_folding [endoplasmic reticulum membrane] => r 0419 2 fwd complex [cytoplasm] | several | - | - | -
r_0419_2_rvs_complex_formation | KLMA_30357_folding [endoplasmic reticulum membrane] => r 0419 2 rvs complex [cytoplasm] | several | - | - | -
r_0421_2_fwd_complex_formation | KLMA_30357_folding [endoplasmic reticulum membrane] => r 0421 2 fwd complex [cytoplasm] | several | - | - | -
r_0421_2_rvs_complex_formation | KLMA_30357_folding [endoplasmic reticulum membrane] => r 0421 2 rvs complex [cytoplasm] | several | - | - | -
r_0424_2_complex_formation | KLMA_30357_folding [endoplasmic reticulum membrane] => r 0424 2 complex [cytoplasm] | several | - | - | -
r_0425_complex_formation | KLMA_30357_folding [endoplasmic reticulum membrane] => r 0425 complex [cytoplasm] | several | - | - | -
r_0688_2_fwd_complex_formation | KLMA_30357_folding [endoplasmic reticulum membrane] => r 0688 2 fwd complex [cytoplasm] | several | - | - | -
r_0688_2_rvs_complex_formation | KLMA_30357_folding [endoplasmic reticulum membrane] => r 0688 2 rvs complex [cytoplasm] | several | - | - | -
r_0691_2_fwd_complex_formation | KLMA_30357_folding [endoplasmic reticulum membrane] => r 0691 2 fwd complex [cytoplasm] | several | - | - | -
r_0691_2_rvs_complex_formation | KLMA_30357_folding [endoplasmic reticulum membrane] => r 0691 2 rvs complex [cytoplasm] | several | - | - | -
r_1068_2_fwd_complex_formation | KLMA_30357_folding [endoplasmic reticulum membrane] => r 1068 2 fwd complex [cytoplasm] | several | - | - | -
r_1068_2_rvs_complex_formation | KLMA_30357_folding [endoplasmic reticulum membrane] => r 1068 2 rvs complex [cytoplasm] | several | - | - | -
r_1081_2_fwd_complex_formation | KLMA_30357_folding [endoplasmic reticulum membrane] => r 1081 2 fwd complex [cytoplasm] | several | - | - | -
r_1081_2_rvs_complex_formation | KLMA_30357_folding [endoplasmic reticulum membrane] => r 1081 2 rvs complex [cytoplasm] | several | - | - | -
r_1085_2_fwd_complex_formation | KLMA_30357_folding [endoplasmic reticulum membrane] => r 1085 2 fwd complex [cytoplasm] | several | - | - | -
r_1085_2_rvs_complex_formation | KLMA_30357_folding [endoplasmic reticulum membrane] => r 1085 2 rvs complex [cytoplasm] | several | - | - | -
r_1118_fwd_complex_formation | KLMA_30357_folding [endoplasmic reticulum membrane] => r 1118 fwd complex [cytoplasm] | several | - | - | -
r_1118_rvs_complex_formation | KLMA_30357_folding [endoplasmic reticulum membrane] => r 1118 rvs complex [cytoplasm] | several | - | - | -
KLMA_30378 Signal peptidase | H2O [cytoplasm] + KLMA 30378 translocate 3 [cytoplasm] => KLMA_30378 [endoplasmic reticulum] + KLMA_30378_sp [endoplasmic reticulum] | several | - | - | -
KLMA_30378_OG_EROG_Pmt2p_Pmt5p_Pmt1p_Pmt6p_Pmt4p_Pmt3p_complex ER O-glycosylation | dolichyl D-mannosyl phosphate [endoplasmic reticulum] + KLMA_30378 [endoplasmic reticulum] => dolichyl phosphate[endoplasmic reticulum] + KLMA_30378_OG_M1 [endoplasmic reticulum] | several | - | - | -
KLMA_30378_OG_M1_ERNG_NG_OSTC_complex ER N-glycosylation | 2 Glucose(3)Mannose(9)GlucoseNAc(2)-PP-dolichol [endoplasmic reticulum] + KLMA_30378_OG_M1 [endoplasmic reticulum] => 2 dolichyl phosphate[endoplasmic reticulum] + KLMA_30378_OG_M1_G3M9 [endoplasmic reticulum] | several | - | - | -
KLMA_30378_export sp to cytosol | KLMA_30378_sp [endoplasmic reticulum] => KLMA 30378 sp [cytoplasm] | several | - | - | -
KLMA_30378_OG_M1_M9_Survaliancecplx formation of misfoled protein_Yos9p_Hrd1p_Hrd3p | 8 Ubiquitin for Transfer [cytoplasm] + KLMA_30378_OG_M1_M9_misf_G5 [endoplasmic reticulum] => 8 Ubiquitin [cytoplasm] + KLMA 30378 OG M1 M9 misf G6 [cytoplasm] | several | - | - | -
KLMA 30378 OG M1 M9 ERAD sec Dsk2p Rad23p Png1p Uba1p complex | KLMA 30378 OG M1 M9 misf G6 [cytoplasm] => 4 N-acetyl-alpha-D-glucosamine 1-phosphate [cytoplasm] + 15 D-mannose [endoplasmic reticulum] + KLMA 30378 misfolding [cytoplasm] | several | - | - | -
KLMA 30378 OG M1 M8 GNG G4 GOG G2 mature LDSV Arf1p Sec3p Sec5p Sec6p Sec8p Sec10p Sec15p Exo70p Exo84p Sec4p Chc1p Clc1p | H2O [cytoplasm] + GTP [cytoplasm] + KLMA 30378 OG M1 M8 GNG G4 GOG G2 mature[Golgi] [Golgi] => H+ [cytoplasm] + phosphate [cytoplasm] + GDP [cytoplasm] + KLMA_30378_folding [cell envelope] | several | - | - | -
r_0877_fwd_complex_formation | KLMA_30378_folding [cell envelope] => r 0877 fwd complex [cytoplasm] | several | - | - | -
r_0877_rvs_complex_formation | KLMA_30378_folding [cell envelope] => r 0877 rvs complex [cytoplasm] | several | - | - | -
r_0878_fwd_complex_formation | KLMA_30378_folding [cell envelope] => r 0878 fwd complex [cytoplasm] | several | - | - | -
r_0878_rvs_complex_formation | KLMA_30378_folding [cell envelope] => r 0878 rvs complex [cytoplasm] | several | - | - | -
r_1173_6_fwd_complex_formation | KLMA_30378_folding [cell envelope] => r 1173 6 fwd complex [cytoplasm] | several | - | - | -
r_1173_6_rvs_complex_formation | KLMA_30378_folding [cell envelope] => r 1173 6 rvs complex [cytoplasm] | several | - | - | -
KLMA_30412 Signal peptidase | H2O [cytoplasm] + KLMA 30412 translocate 3 [cytoplasm] => KLMA_30412 [endoplasmic reticulum] + KLMA_30412_sp [endoplasmic reticulum] | several | - | - | -
KLMA_30412_export sp to cytosol | KLMA_30412_sp [endoplasmic reticulum] => KLMA 30412 sp [cytoplasm] | several | - | - | -
KLMA_30412_Survaliancecplx formation of misfoled protein_Yos9p_Hrd1p_Hrd3p | 8 Ubiquitin for Transfer [cytoplasm] + KLMA_30412_misf_G5 [endoplasmic reticulum] => 8 Ubiquitin [cytoplasm] + KLMA 30412 misf G6 [cytoplasm] | several | - | - | -
KLMA 30412 mature LDSV Arf1p Sec3p Sec5p Sec6p Sec8p Sec10p Sec15p Exo70p Exo84p Sec4p Chc1p Clc1p | H2O [cytoplasm] + GTP [cytoplasm] + KLMA 30412 mature[Golgi] [Golgi] => H+ [cytoplasm] + phosphate [cytoplasm] + GDP [cytoplasm] + KLMA_30412_folding [cell envelope] | several | - | - | -
r_0347_complex_formation | KLMA_30412_folding [cell envelope] => r 0347 complex [cytoplasm] | several | - | - | -
r_0404_1_complex_formation | KLMA_30412_folding [cell envelope] => r 0404 1 complex [cytoplasm] | several | - | - | -
r_0405_1_complex_formation | KLMA_30412_folding [cell envelope] => r 0405 1 complex [cytoplasm] | several | - | - | -
r_0406_1_complex_formation | KLMA_30412_folding [cell envelope] => r 0406 1 complex [cytoplasm] | several | - | - | -
KLMA_30418_Post_translation_PSTA_sec_BIP_NEFS_complex | 13 ATP [cytoplasm] + 13 H2O [cytoplasm] + KLMA 30418 translocate 3 [cytoplasm] => 13 H+ [cytoplasm] + 13 ADP [cytoplasm] + 13 phosphate [cytoplasm] + KLMA_30418 [endoplasmic reticulum] | several | - | - | -
KLMA_30418_Survaliancecplx formation of misfoled protein_Yos9p_Hrd1p_Hrd3p | 8 Ubiquitin for Transfer [cytoplasm] + KLMA_30418_misf_G5 [endoplasmic reticulum] => 8 Ubiquitin [cytoplasm] + KLMA 30418 misf G6 [cytoplasm] | several | - | - | -
KLMA 30418 mature LDSV Arf1p Sec3p Sec5p Sec6p Sec8p Sec10p Sec15p Exo70p Exo84p Sec4p Chc1p Clc1p | H2O [cytoplasm] + GTP [cytoplasm] + KLMA 30418 mature[Golgi] [Golgi] => H+ [cytoplasm] + phosphate [cytoplasm] + GDP [cytoplasm] + KLMA_30418_folding [cell envelope] | several | - | - | -
r_0423_2_complex_formation | KLMA_30418_folding [cell envelope] => r 0423 2 complex [cytoplasm] | several | - | - | -
KLMA_30421_Post_translation_PSTA_sec_BIP_NEFS_complex | 16 ATP [cytoplasm] + 16 H2O [cytoplasm] + KLMA 30421 translocate 3 [cytoplasm] => 16 H+ [cytoplasm] + 16 ADP [cytoplasm] + 16 phosphate [cytoplasm] + KLMA_30421 [endoplasmic reticulum] | several | - | - | -
KLMA_30421_ERADM_sec_Sbh1p_Sss1p_Ssh1p_Cdc48p_Ubx2p_Ufd1p_Npl4p_complex | 8 Ubiquitin for Transfer [cytoplasm] + KLMA_30421_misf_G5 [endoplasmic reticulum] => 8 Ubiquitin [cytoplasm] + KLMA 30421 misf G6 [cytoplasm] | several | - | - | -
KLMA 30421 mature GLER COPI formation Arf1p Gea1p Gea2p Rer1p Erd2p Cop1p Sec26p Sec27p Sec21p Ret2p Sec28p Ret3p | 2 H2O [cytoplasm] + 2 GTP [cytoplasm] + KLMA 30421 mature[Golgi] [Golgi] => 2 H+ [cytoplasm] + 2 phosphate [cytoplasm] + 2 GDP [cytoplasm] + KLMA 30421 mature COPI G1 [cytoplasm] | several | - | - | -
KLMA 30421 mature GLER COPI uncoating and fission Rer1p Ret2p Cop1p Sec27p Sec21p Bet1p | KLMA 30421 mature COPI G1 [cytoplasm] => KLMA_30421_mature [endoplasmic reticulum] | several | - | - | -
Importing KLMA_30424 into m | KLMA 30424 peptide [cytoplasm] => KLMA 30424 peptide [mitochondrion] | several | - | - | -
export KLMA_30424 subunit from m | KLMA 30424 subunit [mitochondrion] => KLMA 30424 subunit [cytoplasm] | several | - | - | -
KLMA_30426_Post_translation_PSTA_sec_BIP_NEFS_complex | 14 ATP [cytoplasm] + 14 H2O [cytoplasm] + KLMA 30426 translocate 3 [cytoplasm] => 14 H+ [cytoplasm] + 14 ADP [cytoplasm] + 14 phosphate [cytoplasm] + KLMA_30426 [endoplasmic reticulum] | several | - | - | -
KLMA_30426_ERADM_sec_Sbh1p_Sss1p_Ssh1p_Cdc48p_Ubx2p_Ufd1p_Npl4p_complex | 8 Ubiquitin for Transfer [cytoplasm] + KLMA_30426_misf_G5 [endoplasmic reticulum] => 8 Ubiquitin [cytoplasm] + KLMA 30426 misf G6 [cytoplasm] | several | - | - | -
KLMA 30426 mature GLER COPI formation Arf1p Gea1p Gea2p Rer1p Erd2p Cop1p Sec26p Sec27p Sec21p Ret2p Sec28p Ret3p | 2 H2O [cytoplasm] + 2 GTP [cytoplasm] + KLMA 30426 mature[Golgi] [Golgi] => 2 H+ [cytoplasm] + 2 phosphate [cytoplasm] + 2 GDP [cytoplasm] + KLMA 30426 mature COPI G1 [cytoplasm] | several | - | - | -
KLMA 30426 mature GLER COPI uncoating and fission Rer1p Ret2p Cop1p Sec27p Sec21p Bet1p | KLMA 30426 mature COPI G1 [cytoplasm] => KLMA_30426_mature [endoplasmic reticulum] | several | - | - | -
KLMA_30430 Signal peptidase | H2O [cytoplasm] + KLMA 30430 translocate 3 [cytoplasm] => KLMA_30430 [endoplasmic reticulum] + KLMA_30430_sp [endoplasmic reticulum] | several | - | - | -
KLMA_30430_ERNG_NG_OSTC_complex ER N-glycosylation | Glucose(3)Mannose(9)GlucoseNAc(2)-PP-dolichol [endoplasmic reticulum] + KLMA_30430 [endoplasmic reticulum] => dolichyl phosphate[endoplasmic reticulum] + KLMA_30430_G3M9 [endoplasmic reticulum] | several | - | - | -
KLMA_30430_export sp to cytosol | KLMA_30430_sp [endoplasmic reticulum] => KLMA 30430 sp [cytoplasm] | several | - | - | -
KLMA 30430 M9 ERADM sec Sbh1p Sss1p Ssh1p Cdc48p Ubx2p Ufd1p Npl4p complex | 8 Ubiquitin for Transfer [cytoplasm] + KLMA_30430_M9_misf_G5 [endoplasmic reticulum] => 8 Ubiquitin [cytoplasm] + KLMA 30430 M9 misf G6 [cytoplasm] | several | - | - | -
KLMA 30430 M9 ERAD sec Dsk2p Rad23p Png1p Uba1p complex | KLMA 30430 M9 misf G6 [cytoplasm] => 2 N-acetyl-alpha-D-glucosamine 1-phosphate [cytoplasm] + 7 D-mannose [endoplasmic reticulum] + KLMA 30430 misfolding [cytoplasm] | several | - | - | -
KLMA 30430 M8 GNG G4 mature GLER COPI formation Arf1p Gea1p Gea2p Rer1p Erd2p Cop1p Sec26p Sec27p Sec21p Ret2p Sec28p Ret3p | 2 H2O [cytoplasm] + 2 GTP [cytoplasm] + KLMA 30430 M8 GNG G4 mature[Golgi] [Golgi] => 2 H+ [cytoplasm] + 2 phosphate [cytoplasm] + 2 GDP [cytoplasm] + KLMA 30430 M8 GNG G4 mature COPI G1 [cytoplasm] | several | - | - | -
KLMA 30430 M8 GNG G4 mature GLER COPI uncoating and fission Rer1p Ret2p Cop1p Sec27p Sec21p Bet1p | KLMA 30430 M8 GNG G4 mature COPI G1 [cytoplasm] => KLMA_30430_mature [endoplasmic reticulum] | several | - | - | -
KLMA_30456 Signal peptidase | H2O [cytoplasm] + KLMA 30456 translocate 3 [cytoplasm] => KLMA_30456 [endoplasmic reticulum] + KLMA_30456_sp [endoplasmic reticulum] | several | - | - | -
KLMA_30456_OG_EROG_Pmt2p_Pmt5p_Pmt1p_Pmt6p_Pmt4p_Pmt3p_complex ER O-glycosylation | 4 dolichyl D-mannosyl phosphate [endoplasmic reticulum] + KLMA_30456 [endoplasmic reticulum] => 4 dolichyl phosphate[endoplasmic reticulum] + KLMA_30456_OG_M1 [endoplasmic reticulum] | several | - | - | -
KLMA_30456_export sp to cytosol | KLMA_30456_sp [endoplasmic reticulum] => KLMA 30456 sp [cytoplasm] | several | - | - | -
KLMA 30456 OG M1 ERADM sec Sbh1p Sss1p Ssh1p Cdc48p Ubx2p Ufd1p Npl4p complex | 8 Ubiquitin for Transfer [cytoplasm] + KLMA_30456_OG_M1_misf_G5 [endoplasmic reticulum] => 8 Ubiquitin [cytoplasm] + KLMA 30456 OG M1 misf G6 [cytoplasm] | several | - | - | -
KLMA 30456 OG M1 ERAD sec Dsk2p Rad23p Png1p Uba1p complex | KLMA 30456 OG M1 misf G6 [cytoplasm] => 4 D-mannose [endoplasmic reticulum] + KLMA 30456 misfolding [cytoplasm] | several | - | - | -
KLMA 30456 OG M1 GOG G2 mature GLER COPI formation Arf1p Gea1p Gea2p Rer1p Erd2p Cop1p Sec26p Sec27p Sec21p Ret2p Sec28p Ret3p | 2 H2O [cytoplasm] + 2 GTP [cytoplasm] + KLMA 30456 OG M1 GOG G2 mature[Golgi] [Golgi] => 2 H+ [cytoplasm] + 2 phosphate [cytoplasm] + 2 GDP [cytoplasm] + KLMA 30456 OG M1 GOG G2 mature COPI G1 [cytoplasm] | several | - | - | -
KLMA 30456 OG M1 GOG G2 mature GLER COPI uncoating and fission Rer1p Ret2p Cop1p Sec27p Sec21p Bet1p | KLMA 30456 OG M1 GOG G2 mature COPI G1 [cytoplasm] => KLMA_30456_mature [endoplasmic reticulum] | several | - | - | -
KLMA_30461_Post_translation_PSTA_sec_BIP_NEFS_complex | 11 ATP [cytoplasm] + 11 H2O [cytoplasm] + KLMA 30461 translocate 3 [cytoplasm] => 11 H+ [cytoplasm] + 11 ADP [cytoplasm] + 11 phosphate [cytoplasm] + KLMA_30461 [endoplasmic reticulum] | several | - | - | -
KLMA_30461_ERADM_sec_Sbh1p_Sss1p_Ssh1p_Cdc48p_Ubx2p_Ufd1p_Npl4p_complex | 8 Ubiquitin for Transfer [cytoplasm] + KLMA_30461_misf_G5 [endoplasmic reticulum] => 8 Ubiquitin [cytoplasm] + KLMA 30461 misf G6 [cytoplasm] | several | - | - | -
KLMA 30461 mature GLER COPI formation Arf1p Gea1p Gea2p Rer1p Erd2p Cop1p Sec26p Sec27p Sec21p Ret2p Sec28p Ret3p | 2 H2O [cytoplasm] + 2 GTP [cytoplasm] + KLMA 30461 mature[Golgi] [Golgi] => 2 H+ [cytoplasm] + 2 phosphate [cytoplasm] + 2 GDP [cytoplasm] + KLMA 30461 mature COPI G1 [cytoplasm] | several | - | - | -
KLMA 30461 mature GLER COPI uncoating and fission Rer1p Ret2p Cop1p Sec27p Sec21p Bet1p | KLMA 30461 mature COPI G1 [cytoplasm] => KLMA_30461_mature [endoplasmic reticulum] | several | - | - | -
KLMA_30468_Post_translation_PSTA_sec_BIP_NEFS_complex | 11 ATP [cytoplasm] + 11 H2O [cytoplasm] + KLMA 30468 translocate 3 [cytoplasm] => 11 H+ [cytoplasm] + 11 ADP [cytoplasm] + 11 phosphate [cytoplasm] + KLMA_30468 [endoplasmic reticulum] | several | - | - | -
KLMA_30468_Survaliancecplx formation of misfoled protein_Yos9p_Hrd1p_Hrd3p | 8 Ubiquitin for Transfer [cytoplasm] + KLMA_30468_misf_G5 [endoplasmic reticulum] => 8 Ubiquitin [cytoplasm] + KLMA 30468 misf G6 [cytoplasm] | several | - | - | -
KLMA 30468 mature LDSV Arf1p Sec3p Sec5p Sec6p Sec8p Sec10p Sec15p Exo70p Exo84p Sec4p Chc1p Clc1p | H2O [cytoplasm] + GTP [cytoplasm] + KLMA 30468 mature[Golgi] [Golgi] => H+ [cytoplasm] + phosphate [cytoplasm] + GDP [cytoplasm] + KLMA_30468_folding [cell envelope] | several | - | - | -
r_1025_complex_formation | KLMA_30468_folding [cell envelope] => r 1025 complex [cytoplasm] | several | - | - | -
KLMA_30480_Post_translation_PSTA_sec_BIP_NEFS_complex | 11 ATP [cytoplasm] + 11 H2O [cytoplasm] + KLMA 30480 translocate 3 [cytoplasm] => 11 H+ [cytoplasm] + 11 ADP [cytoplasm] + 11 phosphate [cytoplasm] + KLMA_30480 [endoplasmic reticulum] | several | - | - | -
KLMA_30480_Survaliancecplx formation of misfoled protein_Yos9p_Hrd1p_Hrd3p | 8 Ubiquitin for Transfer [cytoplasm] + KLMA_30480_misf_G5 [endoplasmic reticulum] => 8 Ubiquitin [cytoplasm] + KLMA 30480 misf G6 [cytoplasm] | several | - | - | -
KLMA 30480 mature LDSV Arf1p Sec3p Sec5p Sec6p Sec8p Sec10p Sec15p Exo70p Exo84p Sec4p Chc1p Clc1p | H2O [cytoplasm] + GTP [cytoplasm] + KLMA 30480 mature[Golgi] [Golgi] => H+ [cytoplasm] + phosphate [cytoplasm] + GDP [cytoplasm] + KLMA_30480_folding [cell envelope] | several | - | - | -
r_0515_fwd_complex_formation | KLMA_30480_folding [cell envelope] => r 0515 fwd complex [cytoplasm] | several | - | - | -
r_0515_rvs_complex_formation | KLMA_30480_folding [cell envelope] => r 0515 rvs complex [cytoplasm] | several | - | - | -
r_0554_2_fwd_complex_formation | KLMA_30480_folding [cell envelope] => r 0554 2 fwd complex [cytoplasm] | several | - | - | -
r_0554_2_rvs_complex_formation | KLMA_30480_folding [cell envelope] => r 0554 2 rvs complex [cytoplasm] | several | - | - | -
KLMA_30485_Post_translation_PSTB_sec_Get1_Get2_complex | KLMA 30485 translocate 2 [cytoplasm] => KLMA_30485 [endoplasmic reticulum] | several | - | - | -
KLMA 30485 GPI G6 OG M1 M9 ERADM sec Sbh1p Sss1p Ssh1p Cdc48p Ubx2p Ufd1p Npl4p complex | 8 Ubiquitin for Transfer [cytoplasm] + KLMA_30485_GPI_G6_OG_M1_M9_misf_G5 [endoplasmic reticulum] => 8 Ubiquitin [cytoplasm] + KLMA 30485 GPI G6 OG M1 M9 misf G6 [cytoplasm] | several | - | - | -
KLMA 30485 GPI G6 OG M1 M9 ERAD sec Dsk2p Rad23p Png1p Uba1p complex | KLMA 30485 GPI G6 OG M1 M9 misf G6 [cytoplasm] => 6 N-acetyl-alpha-D-glucosamine 1-phosphate [cytoplasm] + 22 D-mannose [endoplasmic reticulum] + KLMA 30485 misfolding [cytoplasm] | several | - | - | -
KLMA 30485 GPI G6 OG M1 M8 GNG G4 GOG G2 mature GLER COPI formation Arf1p Gea1p Gea2p Rer1p Erd2p Cop1p Sec26p Sec27p Sec21p Ret2p Sec28p Ret3p | 2 H2O [cytoplasm] + 2 GTP [cytoplasm] + KLMA 30485 GPI G6 OG M1 M8 GNG G4 GOG G2 mature[Golgi] [Golgi] => 2 H+ [cytoplasm] + 2 phosphate [cytoplasm] + 2 GDP [cytoplasm] + KLMA 30485 GPI G6 OG M1 M8 GNG G4 GOG G2 mature COPI G1 [cytoplasm] | several | - | - | -
KLMA 30485 GPI G6 OG M1 M8 GNG G4 GOG G2 mature GLER COPI uncoating and fission Rer1p Ret2p Cop1p Sec27p Sec21p Bet1p | KLMA 30485 GPI G6 OG M1 M8 GNG G4 GOG G2 mature COPI G1 [cytoplasm] => KLMA_30485_mature [endoplasmic reticulum] | several | - | - | -
KLMA_30485_GPI_G6_OG_M1_M8_GNG_G4_GOG_G2_mature_GLER3_final demand | KLMA_30485_mature [endoplasmic reticulum] => KLMA_30485_folding [endoplasmic reticulum membrane] | several | - | - | -
r_0312_complex_formation | KLMA_30485_folding [endoplasmic reticulum membrane] => r 0312 complex [cytoplasm] | several | - | - | -
r_0329_complex_formation | KLMA_30485_folding [endoplasmic reticulum membrane] => r 0329 complex [cytoplasm] | several | - | - | -
KLMA_30497_Post_translation_PSTA_sec_BIP_NEFS_complex | 45 ATP [cytoplasm] + 45 H2O [cytoplasm] + KLMA 30497 translocate 3 [cytoplasm] => 45 H+ [cytoplasm] + 45 ADP [cytoplasm] + 45 phosphate [cytoplasm] + KLMA_30497 [endoplasmic reticulum] | several | - | - | -
KLMA_30497_Survaliancecplx formation of misfoled protein_Yos9p_Hrd1p_Hrd3p | 8 Ubiquitin for Transfer [cytoplasm] + KLMA_30497_misf_G5 [endoplasmic reticulum] => 8 Ubiquitin [cytoplasm] + KLMA 30497 misf G6 [cytoplasm] | several | - | - | -

Subsystem: Transport